One subsystem of AGORA2 Mycobacterium abscessus 4S 0303, a genome-scale metabolic model of Mycobacterium abscessus 4S 0303, version 2.01: 5 reactions and 8 genes.
Reactions are grouped by the subsystem they have in other AGORA2 strains.

1. UTP-Glucose-1-Phosphate Uridylyltransferase, EC 2.7.7.9
   D-Glucose 1-phosphate + H+ + UTP ⇌ Diphosphate + UDPglucose  (cytoplasm)
   Genes: HJ81_RS16400

2. UDPglucose 4-Epimerase, EC 5.1.3.2
   UDPglucose ⇌ UDP-D-galactose(2-)  (cytoplasm)
   Genes: HJ81_RS15205 or HJ81_RS02690 or HJ81_RS04730 or HJ81_RS20055

3. Galactose-1-Phosphate Uridylyltransferase, EC 2.7.7.10, 2.7.7.64
   D-galactopyranose 1-phosphate + H+ + UTP ⇌ Diphosphate + UDP-D-galactose(2-)  (cytoplasm)
   Genes: HJ81_RS01535

4. b-galactosidase, EC 3.2.1.23
   H2O + Lactose → D-Galactose + D-glucose  (cytoplasm)
   Genes: HJ81_RS09050

5. Galactokinase, EC 2.7.1.6
   ATP + D-Galactose → ADP + D-galactopyranose 1-phosphate + H+  (cytoplasm)
   Genes: HJ81_RS01530

Subsystem: Galactose metabolism